# Glutathione metabolism - Granulibacter bethesdensis CGDNIH4
KEGG pathway gbs00480
Organism: Granulibacter bethesdensis CGDNIH4 (Prokaryotes > Bacteria > Alphaproteobacteria > Granulibacter)
The steps and any description are KEGG's general ones. This genome's genes are matched to them by orthology.
Class: Metabolism > Metabolism of other amino acids

## Glutathione biosynthesis, glutamate => glutathione (module M00118, complete in this genome)
1. L-Glutamate => gamma-L-Glutamyl-L-cysteine. ATP + L-Glutamate + L-Cysteine <=> ADP + Orthophosphate + gamma-L-Glutamyl-L-cysteine (R00894, EC 6.3.2.2). Catalysed by glutamate---cysteine ligase: GbCGDNIH4_2187.
2. gamma-L-Glutamyl-L-cysteine => Glutathione. ATP + gamma-L-Glutamyl-L-cysteine + Glycine <=> ADP + Orthophosphate + Glutathione (R00497, EC 6.3.2.3). Catalysed by glutathione synthase: GbCGDNIH4_0112.

## Further reactions
* NADPH + Glutathione disulfide => NADP+ + Glutathione. 2 Glutathione + NADP+ <=> Glutathione disulfide + NADPH + H+ (R00115, EC 1.8.1.7). Catalysed by glutathione reductase (NADPH): GbCGDNIH4_1427.
* Glutathione => Glutathione disulfide. Hydrogen peroxide + 2 Glutathione <=> Glutathione disulfide + 2 H2O (R00274, EC 1.11.1.9). Catalysed by glutathione peroxidase: GbCGDNIH4_1033.
* Glutathione => Cys-Gly + L-Glutamate. Glutathione + H2O <=> Cys-Gly + L-Glutamate (R00494, EC 3.4.19.13). Catalysed by gamma-glutamyltranspeptidase / glutathione hydrolase: GbCGDNIH4_0379, GbCGDNIH4_0974, GbCGDNIH4_1117.
* Cys-Gly => Glycine + L-Cysteine. Cys-Gly + H2O <=> L-Cysteine + Glycine (R00899, EC 3.4.11.1, 3.4.11.2). Catalysed by leucyl aminopeptidase: GbCGDNIH4_0317, GbCGDNIH4_2202; aminopeptidase N: GbCGDNIH4_0675.
* Glutathione + L-Amino acid => (5-L-Glutamyl)-L-amino acid + Cys-Gly. Glutathione + L-Amino acid <=> Cys-Gly + (5-L-Glutamyl)-L-amino acid (R01262, EC 2.3.2.2). Catalysed by gamma-glutamyltranspeptidase / glutathione hydrolase: GbCGDNIH4_0379, GbCGDNIH4_0974, GbCGDNIH4_1117.
* RX + Glutathione => R-S-Glutathione. RX + Glutathione <=> Halide + R-S-Glutathione (R03522, EC 2.5.1.18). Catalysed by glutathione S-transferase: GbCGDNIH4_0168, GbCGDNIH4_0705, GbCGDNIH4_1353.
* R-S-Glutathione => R-S-Cysteinylglycine + L-Glutamate. R-S-Glutathione + H2O <=> R-S-Cysteinylglycine + L-Glutamate (R03916, EC 2.3.2.2). Catalysed by gamma-glutamyltranspeptidase / glutathione hydrolase: GbCGDNIH4_0379, GbCGDNIH4_0974, GbCGDNIH4_1117.
* R-S-Cysteinylglycine => S-Substituted L-cysteine + Glycine. R-S-Cysteinylglycine + H2O <=> S-Substituted L-cysteine + Glycine (R04951, EC 3.4.11.1, 3.4.11.2). Catalysed by leucyl aminopeptidase: GbCGDNIH4_0317, GbCGDNIH4_2202; aminopeptidase N: GbCGDNIH4_0675.
* Glutathione => Glutathione disulfide. 2 Glutathione + ROOH <=> Glutathione disulfide + H2O + ROH (R12578, EC 1.11.1.27). Catalysed by glutaredoxin/glutathione-dependent peroxiredoxin: GbCGDNIH4_1878.
* NADP+ => NADPH. Isocitrate + NADP+ <=> 2-Oxoglutarate + CO2 + NADPH + H+ (R00267, EC 1.1.1.42). Catalysed by isocitrate dehydrogenase: GbCGDNIH4_1366.
* NADP+ => NADPH. 6-Phospho-D-gluconate + NADP+ <=> D-Ribulose 5-phosphate + CO2 + NADPH + H+ (R01528, EC 1.1.1.44). Catalysed by 6-phosphogluconate dehydrogenase: GbCGDNIH4_0854.
* NADP+ => NADPH. beta-D-Glucose 6-phosphate + NADP+ <=> D-Glucono-1,5-lactone 6-phosphate + NADPH + H+ (R02736, EC 1.1.1.363, 1.1.1.49). Catalysed by glucose-6-phosphate 1-dehydrogenase: GbCGDNIH4_0798, GbCGDNIH4_0853.
* L-Ornithine => Putrescine. L-Ornithine <=> Putrescine + CO2 (R00670, EC 4.1.1.17). Catalysed by ornithine decarboxylase: GbCGDNIH4_0522.
* Putrescine => Spermidine. S-Adenosylmethioninamine + Putrescine <=> 5'-Methylthioadenosine + Spermidine (R01920, EC 2.5.1.16). Catalysed by spermidine synthase: GbCGDNIH4_1386.
* Cadaverine => Aminopropylcadaverine. S-Adenosylmethioninamine + Cadaverine <=> 5'-Methylthioadenosine + Aminopropylcadaverine (R08359, EC 2.5.1.16). Catalysed by spermidine synthase: GbCGDNIH4_1386.

## Modules complete in this genome
* Glutathione biosynthesis, glutamate => glutathione (M00118)
